One subsystem of Path2Models BMID000000142349, a genome-scale metabolic model of Eubacterium siraeum 70/3: 8 reactions and 10 genes.
The model assigns no subsystems; reactions are grouped by the KEGG pathway of their KEGG reaction, so a group may be only a fragment of its pathway. Arrows are two-way because the pipeline did not curate directions.

1. UDPglucose:1,2-diacylglycerol 3-D-glucosyltransferase, EC 2.4.1.157
   H(+) + UDP + 3-D-Glucosyl-1,2-diacylglycerol ⇌ UDP-D-glucose(2-) + 1,2-diacyl-sn-glycerol  (intracellular)
   Genes: EUS_12930
   KEGG R02689

2. acyl-CoA:1-acyl-sn-glycerol-3-phosphate 2-O-acyltransferase, EC 2.3.1.51
   a 1,2-diacylglycerol-3-phosphate + CoA ⇌ 1-acyl-sn-glycerol 3-phosphate + acyl-CoA  (intracellular)
   Genes: EUS_23010
   KEGG R02241

3. acyl-CoA:sn-glycerol-3-phosphate 1-O-acyltransferase, EC 2.3.1.15
   CoA + 1-acyl-sn-glycerol 3-phosphate ⇌ acyl-CoA + sn-glycerol 3-phosphate(2-)  (intracellular)
   Genes: EUS_05800 or EUS_05970 or EUS_07670
   KEGG R00851

4. ATP:glycerol 3-phosphotransferase, EC 2.7.1.30
   H(+) + sn-glycerol 3-phosphate(2-) + ADP ⇌ ATP + alditol  (intracellular)
   Genes: EUS_01010
   KEGG R00847

5. glycerol:NAD+ 2-oxidoreductase, EC 1.1.1.1, 1.1.1.14, 1.1.1.287, 1.1.1.6, 1.1.99.22
   H(+) + NADH(2-) + glycerone ⇌ NAD(+) + alditol  (intracellular)
   Genes: EUS_19560
   KEGG R01034

6. glycerol:NADP+ 2-oxidoreductase (glycerone-forming), EC 1.1.1.-, 1.1.1.156
   H(+) + glycerone + NADPH ⇌ NADP(+) + alditol  (intracellular)
   Genes: EUS_19560
   KEGG R01039

7. sn-glycerol-3-phosphate phosphohydrolase, EC 3.1.3.21
   H2O + sn-glycerol 3-phosphate(2-) ⇌ alditol + phosphate  (intracellular)
   Genes: EUS_01010
   KEGG R00841

8. Digalactosyl-diacylglycerol galactohydrolase, EC 3.2.1.22
   3-[alpha-D-galactosyl-(1->6)-beta-D-galactosyl]-1,2-diacyl-sn-glycerol + H2O ⇌ D-galactopyranose + 1,2-diacyl-3-beta-D-galactosyl-sn-glycerol  (intracellular)
   Genes: EUS_15060 or EUS_25050 or EUS_25330
   KEGG R04470

Genes: EUS_12930, EUS_23010, EUS_05800, EUS_05970, EUS_07670, EUS_01010, EUS_19560, EUS_15060, EUS_25050, EUS_25330

Subsystem: Glycerolipid metabolism